One subsystem of Mada106 (Talon-Jost/SynCom), a genome-scale metabolic model of an organism or community that the file does not name: 8 reactions and 2 genes.

1. (S)-malate:NAD+ oxidoreductase, EC 1.1.1.37
   NAD + L-Malate <=> H+ + NADH + Oxaloacetate  (cytosol)
   Genes: gnl_DSMZ_unitig_0_quiver_consensus_2414239_2415225

2. L-Aspartate:2-oxoglutarate aminotransferase, EC 2.6.1.1
   2-Oxoglutarate + L-Aspartate <=> L-Glutamate + Oxaloacetate  (cytosol)
   Genes: gnl_DSMZ_unitig_0_quiver_consensus_525012_523801

3. L-Phenylalanine:2-oxoglutarate aminotransferase, EC 2.6.1.1, 2.6.1.57, 2.6.1.27
   2-Oxoglutarate + L-Phenylalanine <=> L-Glutamate + Phenylpyruvate  (cytosol)
   Genes: gnl_DSMZ_unitig_0_quiver_consensus_525012_523801

4. L-Tyrosine:2-oxoglutarate aminotransferase, EC 2.6.1.1
   2-Oxoglutarate + L-Tyrosine <=> L-Glutamate + p-hydroxyphenylpyruvate  (cytosol)
   Genes: gnl_DSMZ_unitig_0_quiver_consensus_525012_523801

5. L-Cysteine:2-oxoglutarate aminotransferase, EC 2.6.1.1
   2-Oxoglutarate + L-Cysteine <=> L-Glutamate + Mercaptopyruvate  (cytosol)
   Genes: gnl_DSMZ_unitig_0_quiver_consensus_525012_523801

6. L-Cysteate:2-oxoglutarate aminotransferase, EC 2.6.1.1
   2-Oxoglutarate + L-Cysteate <=> L-Glutamate + 3-Sulfopyruvate  (cytosol)
   Genes: gnl_DSMZ_unitig_0_quiver_consensus_525012_523801

7. 3-Sulfino-L-alanine:2-oxoglutarate aminotransferase, EC 2.6.1.1
   2-Oxoglutarate + 3-Sulfinoalanine <=> L-Glutamate + 3-Sulfinopyruvate  (cytosol)
   Genes: gnl_DSMZ_unitig_0_quiver_consensus_525012_523801

8. L-erythro-4-Hydroxyglutamate:2-oxoglutarate aminotransferase, EC 2.6.1.1
   2-Oxoglutarate + (2S,4R)-2-amino-4-hydroxypentanedioate <=> L-Glutamate + (2R)-2-hydroxy-4-oxopentanedioate  (cytosol)
   Genes: gnl_DSMZ_unitig_0_quiver_consensus_525012_523801

Subsystem: L-aspartate degradation II